bin9.mdl (vicru93/Community-scale-metabolic-modelling-in-AD): Fatty acid elongation
Organism: an organism or community that the file does not name
6 reactions and 3 genes.
The model file names no subsystems; reactions are grouped by the subsystem or pathway that their identifiers have in BiGG, VMH, KEGG or MetaCyc, so a group may be only a fragment of its pathway.

1. Hexanoyl-CoA:acetyl-CoA C-acyltransferase, EC 2.3.1.16
   CoA + 3-Oxooctanoyl-CoA → Acetyl-CoA + Hexanoyl-CoA  (cytosol)
   Genes: bin9_SPAdes_re-assembly_contigs.fa_assembly.RAST.CDS.1401_mRNA and bin9_SPAdes_re-assembly_contigs.fa_assembly.RAST.CDS.353 and bin9_SPAdes_re-assembly_contigs.fa_assembly.RAST.CDS.1401

2. butanoyl-CoA:acetyl-CoA C-butanoyltransferase, EC 2.3.1.16, 2.3.1.9
   Acetyl-CoA + Butyryl-CoA ⇌ CoA + 3-Oxohexanoyl-CoA  (cytosol)
   Genes: (bin9_SPAdes_re-assembly_contigs.fa_assembly.RAST.CDS.1401_mRNA and bin9_SPAdes_re-assembly_contigs.fa_assembly.RAST.CDS.353 and bin9_SPAdes_re-assembly_contigs.fa_assembly.RAST.CDS.1401) or bin9_SPAdes_re-assembly_contigs.fa_assembly.RAST.CDS.353

3. Octanoyl-CoA:acetyl-CoA C-acyltransferase, EC 2.3.1.16
   CoA + 3-Oxodecanoyl-CoA → Acetyl-CoA + Octanoyl-CoA  (cytosol)
   Genes: bin9_SPAdes_re-assembly_contigs.fa_assembly.RAST.CDS.1401_mRNA and bin9_SPAdes_re-assembly_contigs.fa_assembly.RAST.CDS.353 and bin9_SPAdes_re-assembly_contigs.fa_assembly.RAST.CDS.1401

4. myristoyl-CoA:acetylCoA C-myristoyltransferase, EC 2.3.1.155, 2.3.1.16
   CoA + 3-Oxopalmitoyl-CoA → Acetyl-CoA + Myristoyl-CoA  (cytosol)
   Genes: bin9_SPAdes_re-assembly_contigs.fa_assembly.RAST.CDS.1401_mRNA and bin9_SPAdes_re-assembly_contigs.fa_assembly.RAST.CDS.353 and bin9_SPAdes_re-assembly_contigs.fa_assembly.RAST.CDS.1401

5. Decanoyl-CoA:acetyl-CoA C-acyltransferase, EC 2.3.1.16
   CoA + 3-Oxododecanoyl-CoA → Acetyl-CoA + Decanoyl-CoA  (cytosol)
   Genes: bin9_SPAdes_re-assembly_contigs.fa_assembly.RAST.CDS.1401_mRNA and bin9_SPAdes_re-assembly_contigs.fa_assembly.RAST.CDS.353 and bin9_SPAdes_re-assembly_contigs.fa_assembly.RAST.CDS.1401

6. Lauroyl-CoA:acetyl-CoA C-acyltransferase, EC 2.3.1.16
   CoA + 3-Oxotetradecanoyl-CoA → Acetyl-CoA + Lauroyl-CoA  (cytosol)
   Genes: bin9_SPAdes_re-assembly_contigs.fa_assembly.RAST.CDS.1401_mRNA and bin9_SPAdes_re-assembly_contigs.fa_assembly.RAST.CDS.353 and bin9_SPAdes_re-assembly_contigs.fa_assembly.RAST.CDS.1401